. (ModelSEED/MicrobiomeNotebooks): Fatty acid biosynthesis
Organism: Bacteroides xylanisolvens
38 reactions and 21 genes.
The model file names no subsystems; reactions are grouped by the subsystem or pathway that their identifiers have in BiGG, VMH, KEGG or MetaCyc, so a group may be only a fragment of its pathway.

- (R)-3-Hydroxyoctanoyl-[acyl-carrier protein] <-> H2O + (2E)-Octenoyl-[acp] in the cytosol. (3R)-3-Hydroxybutanoyl-[acyl-carrier-protein] hydro-lyase (EC 2.3.1.85, 2.3.1.86, 4.2.1.58), encoded by MCKEEP_10315.
- NADH + H+ + (2E)-Octenoyl-[acp] -> NAD + Octanoyl-ACP in the cytosol. Octanoyl-[acyl-carrier protein]:malonyl-CoA C-acyltransferase(decarboxylating, oxoacyl- and enoyl-reducing) (EC 1.3.1.9, 2.3.1.86), encoded by MCKEEP_10255.
- H2O + Octanoyl-ACP -> H+ + octanoate + ACP in the cytosol. fatty-acyl-ACP hydrolase (EC 3.1.2.-, 3.1.2.14), encoded by MCKEEP_24185.
- CoA + H+ + hexadecanoyl-acp <-> Palmitoyl-CoA + ACP in the cytosol. [Acyl-carrier-protein] acetyltransferase, encoded by MCKEEP_17460.
- H+ + Malonyl-CoA + ACP <-> CoA + Malonyl-acyl-carrierprotein- in the cytosol. Malonyl-CoA:[acyl-carrier-protein] S-malonyltransferase (EC 2.3.1.39, 2.3.1.85, 2.3.1.86), encoded by MCKEEP_17460 and (MCKEEP_01185 or MCKEEP_07000).
- Butyryl-ACP + Malonyl-acyl-carrierprotein- -> CO2 + 3-Oxohexanoyl-[acp] + ACP in the cytosol. butyryl-[acyl-carrier protein]:malonyl-[acyl-carrier-protein] C-acyltransferase (decarboxylating) (EC 2.3.1.179, 2.3.1.180, 2.3.1.41), encoded by MCKEEP_01855 or MCKEEP_17030 or MCKEEP_06995.
- NADP + D-3-Hydroxyhexanoyl-[acp] <-> NADPH + 3-Oxohexanoyl-[acp] in the cytosol. (3R)-3-Hydroxyhexanoyl-[acyl-carrier-protein]:NADP+ oxidoreductase (EC 1.1.1.100, 2.3.1.85, 2.3.1.86), encoded by MCKEEP_01290 or MCKEEP_20755 or MCKEEP_01290.
- Acetyl-CoA + ACP <-> CoA + Acetyl-ACP in the cytosol. acetyl-CoA:[acyl-carrier-protein] S-acetyltransferase (EC 2.3.1.179, 2.3.1.180, 2.3.1.38), encoded by MCKEEP_01185 or MCKEEP_07000.
- Malonyl-acyl-carrierprotein- + Acetyl-ACP -> CO2 + Acetoacetyl-ACP + ACP in the cytosol. Acyl-[acyl-carrier-protein]:malonyl-[acyl-carrier-protein] C-acyltransferase (decarboxylating) (EC 2.3.1.179, 2.3.1.180, 2.3.1.41), encoded by MCKEEP_01855 or MCKEEP_17030 or MCKEEP_06995.
- NADP + (R)-3-Hydroxybutanoyl-[acyl-carrier protein] <-> NADPH + Acetoacetyl-ACP in the cytosol. (3R)-3-Hydroxybutanoyl-[acyl-carrier protein]:NADP+ oxidoreductase (EC 1.1.1.100, 2.3.1.85, 2.3.1.86), encoded by MCKEEP_01290 or MCKEEP_20755 or MCKEEP_01290.
- H+ + Hexanoyl-ACP + Malonyl-acyl-carrierprotein- -> CO2 + 3-oxooctanoyl-acp + ACP in the cytosol. hexanoyl-[acyl-carrier protein]:malonyl-[acyl-carrier-protein] C-acyltransferase (decarboxylating) (EC 2.3.1.179, 2.3.1.180, 2.3.1.41), encoded by MCKEEP_01855 or MCKEEP_17030 or MCKEEP_06995.
- NADP + (R)-3-Hydroxyoctanoyl-[acyl-carrier protein] <-> NADPH + H+ + 3-oxooctanoyl-acp in the cytosol. (3R)-3-Hydroxyoctanoyl-[acyl-carrier-protein]:NADP+ oxidoreductase (EC 1.1.1.100, 2.3.1.85, 2.3.1.86), encoded by MCKEEP_01290 or MCKEEP_20755 or MCKEEP_01290.
- Acetyl-CoA + Malonyl-acyl-carrierprotein- -> CoA + CO2 + Acetoacetyl-ACP in the cytosol. FabH (EC 2.3.1.180), encoded by MCKEEP_01855 or MCKEEP_17030.
- Decanoyl-ACP + Malonyl-acyl-carrierprotein- -> CO2 + 3-oxododecanoyl-acp + ACP in the cytosol. Decanoyl-[acyl-carrier protein]:malonyl-[acyl-carrier-protein] C-acyltransferase (decarboxylating) (EC 2.3.1.179, 2.3.1.180, 2.3.1.41), encoded by MCKEEP_01855 or MCKEEP_17030 or MCKEEP_06995.
- NADP + D-3-Hydroxydodecanoyl-[acp] <-> NADPH + 3-oxododecanoyl-acp in the cytosol. (3R)-3-Hydroxydodecanoyl-[acyl-carrier-protein]:NADP+ oxidoreductase (EC 1.1.1.100, 2.3.1.85, 2.3.1.86), encoded by MCKEEP_01290 or MCKEEP_20755 or MCKEEP_01290.
- Dodecanoyl-ACP + Malonyl-acyl-carrierprotein- -> CO2 + 3-oxotetradecanoyl-acp + ACP in the cytosol. dodecanoyl-[acyl-carrier-protein]:malonyl-[acyl-carrier-protein] C-acyltransferase (decarboxylating) (EC 2.3.1.179, 2.3.1.180, 2.3.1.41), encoded by MCKEEP_01855 or MCKEEP_17030 or MCKEEP_06995.
- NADP + HMA <-> NADPH + 3-oxotetradecanoyl-acp in the cytosol. (3R)-3-Hydroxytetradecanoyl-[acyl-carrier-protein]:NADP+ oxidoreductase (EC 1.1.1.100, 2.3.1.85, 2.3.1.86), encoded by MCKEEP_01290 or MCKEEP_20755 or MCKEEP_01290.
- Myristoyl-ACP + Malonyl-acyl-carrierprotein- -> CO2 + 3-oxohexadecanoyl-acp + ACP in the cytosol. Tetradecanoyl-[acyl-carrier protein]:malonyl-[acyl-carrier-protein] C-acyltransferase (decarboxylating) (EC 2.3.1.179, 2.3.1.180, 2.3.1.41), encoded by MCKEEP_01855 or MCKEEP_17030 or MCKEEP_06995.
- NADP + R-3-hydroxypalmitoyl-acyl-carrierprotein- <-> NADPH + 3-oxohexadecanoyl-acp in the cytosol. (3R)-3-Hydroxypalmitoyl-[acyl-carrier-protein]:NADP+ oxidoreductase (EC 1.1.1.100, 2.3.1.85, 2.3.1.86), encoded by MCKEEP_01290 or MCKEEP_20755 or MCKEEP_01290.
- Octanoyl-ACP + Malonyl-acyl-carrierprotein- -> CO2 + 3-oxodecanoyl-acp + ACP in the cytosol. Octanoyl-[acyl-carrier protein]:malonyl-[acyl-carrier-protein] C-acyltransferase (decarboxylating) (EC 2.3.1.179, 2.3.1.180, 2.3.1.41), encoded by MCKEEP_01855 or MCKEEP_17030 or MCKEEP_06995.
- NADP + (R)-3-Hydroxydecanoyl-[acyl-carrier protein] <-> NADPH + H+ + 3-oxodecanoyl-acp in the cytosol. (3R)-3-Hydroxydecanoyl-[acyl-carrier-protein]:NADP+ oxidoreductase (EC 1.1.1.100, 2.3.1.85, 2.3.1.86), encoded by MCKEEP_01290 or MCKEEP_20755 or MCKEEP_01290.
- (R)-3-Hydroxybutanoyl-[acyl-carrier protein] <-> H2O + But-2-enoyl-[acyl-carrier protein] in the cytosol. (3R)-3-Hydroxybutanoyl-[acyl-carrier-protein] hydro-lyase (EC 4.2.1.58), encoded by MCKEEP_10315.
- NADH + 2 H+ + But-2-enoyl-[acyl-carrier protein] -> NAD + Butyryl-ACP in the cytosol. Butyryl-[acyl-carrier protein]:malonyl-CoA C-acyltransferase(decarboxylating, oxoacyl- and enoyl-reducing) (EC 1.3.1.9, 2.3.1.86), encoded by MCKEEP_10255.
- HMA <-> H2O + (2E)-Tetradecenoyl-[acp] in the cytosol. (3R)-3-Hydroxypalmitoyl-[acyl-carrier-protein] hydro-lyase (EC 2.3.1.85, 2.3.1.86, 4.2.1.59), encoded by MCKEEP_10315.
- NADH + 2 H+ + (2E)-Tetradecenoyl-[acp] -> NAD + Myristoyl-ACP in the cytosol. Tetradecanoyl-[acyl-carrier protein]:malonyl-CoA C-acyltransferase(decarboxylating, oxoacyl- and enoyl-reducing) (EC 1.3.1.9, 2.3.1.86), encoded by MCKEEP_10255.
- D-3-Hydroxyhexanoyl-[acp] <-> H2O + (2E)-Hexenoyl-[acp] in the cytosol. (3R)-3-Hydroxybutanoyl-[acyl-carrier-protein] hydro-lyase (EC 2.3.1.85, 2.3.1.86, 4.2.1.58), encoded by MCKEEP_10315.
- NADH + H+ + (2E)-Hexenoyl-[acp] -> NAD + Hexanoyl-ACP in the cytosol. Hexanoyl-[acyl-carrier protein]:malonyl-CoA C-acyltransferase(decarboxylating, oxoacyl- and enoyl-reducing) (EC 1.3.1.9, 2.3.1.86), encoded by MCKEEP_10255.
- D-3-Hydroxydodecanoyl-[acp] <-> H2O + (2E)-Dodecenoyl-[acp] in the cytosol. (3R)-3-Hydroxybutanoyl-[acyl-carrier-protein] hydro-lyase (EC 2.3.1.85, 2.3.1.86, 4.2.1.58), encoded by MCKEEP_10315.
- NADH + 2 H+ + (2E)-Dodecenoyl-[acp] -> NAD + Dodecanoyl-ACP in the cytosol. Dodecanoyl-[acyl-carrier protein]:malonyl-CoA C-acyltransferase(decarboxylating, oxoacyl- and enoyl-reducing) (EC 1.3.1.9, 2.3.1.86), encoded by MCKEEP_10255.
- H2O + Dodecanoyl-ACP -> H+ + ddca + ACP in the cytosol. Dodecanoyl-[acyl-carrier-protein] hydrolase (EC 3.1.2.14, 3.1.2.21), encoded by MCKEEP_24185.
- ATP + Acetyl-CoA + H2CO3 -> ADP + Phosphate + H+ + Malonyl-CoA in the cytosol. Acetyl-CoA:carbon-dioxide ligase (ADP-forming) (EC 6.4.1.2), encoded by MCKEEP_04555 or MCKEEP_21400 or MCKEEP_23310 or MCKEEP_21410 or MCKEEP_23315 or MCKEEP_21410 or MCKEEP_23315.
- R-3-hydroxypalmitoyl-acyl-carrierprotein- <-> H2O + (2E)-Hexadecenoyl-[acp] in the cytosol. (3R)-3-Hydroxypalmitoyl-[acyl-carrier-protein] hydro-lyase (EC 2.3.1.85, 2.3.1.86, 4.2.1.61), encoded by MCKEEP_10315.
- NADH + H+ + (2E)-Hexadecenoyl-[acp] -> NAD + hexadecanoyl-acp in the cytosol. Hexadecanoyl-[acyl-carrier protein]:malonyl-CoA C-acyltransferase(decarboxylating, oxoacyl- and enoyl-reducing) (EC 1.3.1.9, 2.3.1.86), encoded by MCKEEP_10255.
- H2O + hexadecanoyl-acp -> Palmitate + ACP in the cytosol. Oleoyl-[acyl-carrier-protein] hydrolase (EC 2.3.1.85, 3.1.2.14), encoded by MCKEEP_24185.
- ATP + CoA + Palmitate -> PPi + AMP + H+ + Palmitoyl-CoA in the cytosol. Palmitate:CoA ligase (AMP-forming) (EC 6.2.1.3), encoded by MCKEEP_00055 or MCKEEP_03395 or MCKEEP_07920 or MCKEEP_16010 or MCKEEP_19305.
- (R)-3-Hydroxydecanoyl-[acyl-carrier protein] <-> H2O + H+ + (2E)-Decenoyl-[acp] in the cytosol. (3R)-3-Hydroxybutanoyl-[acyl-carrier-protein] hydro-lyase (EC 2.3.1.85, 2.3.1.86, 4.2.1.58), encoded by MCKEEP_10315.
- NADH + 2 H+ + (2E)-Decenoyl-[acp] -> NAD + Decanoyl-ACP in the cytosol. Decanoyl-[acyl-carrier protein]:malonyl-CoA C-acyltransferase(decarboxylating, oxoacyl- and enoyl-reducing) (EC 1.3.1.9, 2.3.1.86), encoded by MCKEEP_10255.
- H2O + Decanoyl-ACP -> H+ + Decanoate + ACP in the cytosol. fatty-acyl-ACP hydrolase (EC 3.1.2.-, 3.1.2.14), encoded by MCKEEP_24185.

Genes: MCKEEP_10315, MCKEEP_01855, MCKEEP_17030, MCKEEP_06995, MCKEEP_10255, MCKEEP_17460, MCKEEP_01290, MCKEEP_20755, MCKEEP_24185, MCKEEP_01185, MCKEEP_07000, MCKEEP_00055, MCKEEP_03395, MCKEEP_07920, MCKEEP_16010, MCKEEP_19305, MCKEEP_04555, MCKEEP_21400, MCKEEP_23310, MCKEEP_21410, MCKEEP_23315